One subsystem of 1262889.0 (lanl/friendlyNets), a genome-scale metabolic model of Eubacterium sp. CAG:38: 15 reactions and 12 genes.
The model file names no subsystems; reactions are grouped by the subsystem or pathway that their identifiers have in BiGG, VMH, KEGG or MetaCyc, so a group may be only a fragment of its pathway.

1. N-Ribosylnicotinamide:orthophosphate ribosyltransferase, EC 2.4.2.1
   N-Ribosylnicotinamide + Phosphate <-> H+ + Nicotinamide + Ribose 1-phosphate  (cytosol)
   Genes: CDE36690.1

2. Nicotinamide amidohydrolase, EC 3.5.1.19, 3.5.1.4
   Nicotinamide + H2O -> Niacin + NH3  (cytosol)
   Genes: CDE35791.1

3. nicotinic acid mononucleotide pyrophosphorylase, EC 2.4.2.11, 6.3.4.21
   H2O + ATP + PRPP + Niacin -> ADP + Phosphate + PPi + H+ + Nicotinate ribonucleotide  (cytosol)
   Genes: CDE36546.1

4. Nicotinamide-D-ribonucleotide amidohydrolase, EC 3.5.1.42
   Nicotinamide ribonucleotide + H2O <-> Nicotinate ribonucleotide + NH3  (cytosol)
   Genes: CDE36672.1

5. ATP:nicotinamide-nucleotide adenylyltransferase, EC 2.7.7.1, 2.7.7.18
   ATP + Nicotinate ribonucleotide <-> Deamido-NAD + PPi  (cytosol)
   Genes: CDE36141.1

6. deamido-NAD+:ammonia ligase (AMP-forming), EC 6.3.1.5, 6.3.5.1
   ATP + NH3 + Deamido-NAD -> NAD + PPi + AMP + 2 H+  (cytosol)
   Genes: CDE35356.1

7. Nicotinate D-ribonucleotide:diphosphate phosphoribosyltransferase, EC 2.4.2.11
   PPi + Nicotinate ribonucleotide <-> PRPP + Niacin  (cytosol)
   Genes: CDE36546.1

8. Nicotinate-nucleotide:pyrophosphate phosphoribosyltransferase (carboxylating), EC 2.4.2.19
   H+ + PRPP + Quinolinate -> CO2 + PPi + Nicotinate ribonucleotide  (cytosol)
   Genes: CDE36495.1

9. Nicotinate D-ribonucleoside:orthophosphate ribosyltransferase, EC 2.4.2.1
   Nicotinate D-ribonucleoside + Phosphate <-> H+ + Niacin + Ribose 1-phosphate  (cytosol)
   Genes: CDE36690.1

10. NAD+ phosphohydrolase, EC 3.6.1.22, 3.6.1.9
   H2O + NAD -> AMP + 2 H+ + Nicotinamide ribonucleotide  (cytosol)
   Genes: CDE36828.1

11. ATP:nicotinamide-nucleotide adenylyltransferase, EC 2.7.7.1, 2.7.7.18
   ATP + Nicotinamide ribonucleotide -> NAD + PPi  (cytosol)
   Genes: CDE36141.1

12. ATP:NAD+ 2'-phosphotransferase, EC 2.7.1.23
   ATP + NAD -> NADP + ADP + H+  (cytosol)
   Genes: CDE36633.1

13. L-aspartate:oxygen oxidoreductase, EC 1.4.3.16
   O2 + L-Aspartate -> H2O2 + H+ + Iminoaspartate  (cytosol)
   Genes: CDE36496.1

14. glycerone phosphate:iminosuccinate alkyltransferase (cyclizing), EC 2.5.1.72
   Glycerone-phosphate + Iminoaspartate -> Quinolinate + 2 H2O + Phosphate  (cytosol)
   Genes: CDE36497.1 or CDE35361.1

15. L-aspartate:NADP+ oxidoreductase (deaminating), EC 1.4.1.21
   NADP + L-Aspartate -> NADPH + 2 H+ + Iminoaspartate  (cytosol)

Subsystem: Nicotinate and nicotinamide metabolism